Glycine, serine and threonine metabolism in Monoglobus pectinilyticus
Subsystem of 1981510.4 (emmamglass/ProbioticsAndWomensHealth), a genome-scale metabolic model of Monoglobus pectinilyticus. It holds 15 reactions and 19 genes.
The model file names no subsystems; reactions are grouped by the subsystem or pathway that their identifiers have in BiGG, VMH, KEGG or MetaCyc, so a group may be only a fragment of its pathway.
Gene identifiers with a prefix, such as cce:Ccel_1452, appear to be sequence matches in KEGG and can belong to other species.

- L-Homoserine + NAD <=> NADH + H+ + L-Aspartate4-semialdehyde in the cytosol. Homoserine Dehydrogenase (EC 1.1.1.3), encoded by cce:Ccel_1452.
- 4-Phospho-L-aspartate + NADPH + H+ <=> L-Aspartate4-semialdehyde + NADP + Phosphate in the cytosol. Aspartate-Semialdehyde Dehydrogenase (EC 1.2.1.11), encoded by kci:CKCE_0405 or rch:RUM_20430.
- NADP + L-Homoserine <=> NADPH + H+ + L-Aspartate4-semialdehyde in the cytosol. Homoserine Dehydrogenase (EC 1.1.1.3), encoded by cce:Ccel_1452.
- L-Glutamate + L-Aspartate4-semialdehyde <=> L-2,4-Diaminobutyrate + 2-Oxoglutarate in the cytosol. L-2,4-diaminobutyrate:2-oxoglutarate 4-aminotransferase (EC 2.6.1.-, 2.6.1.76), encoded by mmob:F6R98_00885 or pbh:AAW51_2718.
- phosphoserine + 2-Oxoglutarate <=> 3-Phosphonooxypyruvate + L-Glutamate in the cytosol. 3Php Transaminase (EC 2.6.1.52), encoded by ruj:E5Z56_06300.
- NAD + 3-Phosphoglycerate <=> NADH + H+ + 3-Phosphonooxypyruvate in the cytosol. Phosphoglycerate Dehydrogenase (EC 1.1.1.95), encoded by cle:Clole_2083.
- ATP + L-Homoserine => ADP + H+ + O-Phospho-L-homoserine in the cytosol. ATP:L-homoserine O-phosphotransferase (EC 2.7.1.39), encoded by cia:BEN51_00540 or hsw:Hsw_PA0101.
- O-Phospho-L-homoserine + H2O => L-Threonine + Phosphate in the cytosol. O-Phospho-L-homoserine phospho-lyase (adding water) (EC 4.2.3.1, 4.2.99.2), encoded by ral:Rumal_3748.
- L-Threonine => NH3 + 2-Oxobutyrate in the cytosol. L-serine dehydratase (EC 4.3.1.19), encoded by elm:ELI_2199.
- Ectoine + H2O <=> (2S)-2-acetamido-4-aminobutanoate in the cytosol. R09800 (EC 3.5.4.44), encoded by bkw:BkAM31D_11445 or bco:Bcell_3360.
- ATP + L-Aspartate <=> ADP + 4-Phospho-L-aspartate in the cytosol. Aspartate Kinase (EC 2.7.2.4), encoded by ccel:CCDG5_0137.
- H2O + phosphoserine => Phosphate + L-Serine in the cytosol. L-O-Phosphoserine phosphohydrolase (EC 3.1.3.3), encoded by pcat:Pcatena_05720.
- L-Serine + Tetrahydrofolate <=> Glycine + H2O + 5-10-Methylenetetrahydrofolate in the cytosol. 5,10-Methylenetetrahydrofolate:glycine hydroxymethyltransferase (EC 2.1.2.1), encoded by rto:RTO_23720 or hsc:HVS_07605.
- L-Serine + Indoleglycerol phosphate <=> H2O + L-Tryptophan + Glyceraldehyde3-phosphate in the cytosol. Tryptophan Synthase (EC 4.2.1.20), encoded by erb:A4V01_20190 or sgy:Sgly_2869.
- L-Serine => NH3 + Pyruvate in the cytosol. L-Serine Ammonia-Lyase (EC 4.2.1.13, 4.3.1.17, 4.3.1.19), encoded by elm:ELI_2199.

Genes: kci:CKCE_0405, rch:RUM_20430, cce:Ccel_1452, rto:RTO_23720, hsc:HVS_07605, mmob:F6R98_00885, pbh:AAW51_2718, ral:Rumal_3748, cia:BEN51_00540, hsw:Hsw_PA0101, bkw:BkAM31D_11445, bco:Bcell_3360, erb:A4V01_20190, sgy:Sgly_2869, elm:ELI_2199, ccel:CCDG5_0137, ruj:E5Z56_06300, pcat:Pcatena_05720, cle:Clole_2083